Cardiolipin Biosynthesis CL(15:0/15:0/17:0/18:2(9Z,11Z)) (SMP0278766)

Organism: Mus musculus
Category: Metabolite Pathway / Metabolic

Description
Cardiolipin (CL) is an important component of the inner mitochondrial membrane where it constitutes about 20% of the total lipid composition. It is essential for the optimal function of numerous enzymes that are involved in mitochondrial energy metabolism (Wikipedia). Cardiolipin biosynthesis occurs mainly in the mitochondria, but there also exists an alternative synthesis route for CDP-diacylglycerol that takes place in the endoplasmic reticulum. This second route may supplement this pathway. All membrane-localized enzymes are coloured dark green in the image. First, dihydroxyacetone phosphate (or glycerone phosphate) from glycolysis is used by the cytosolic enzyme glycerol-3-phosphate dehydrogenase [NAD(+)] to synthesize sn-glycerol 3-phosphate. Second, the mitochondrial outer membrane enzyme glycerol-3-phosphate acyltransferase esterifies an acyl-group to the sn-1 position of sn-glycerol 3-phosphate to form 1-acyl-sn-glycerol 3-phosphate (lysophosphatidic acid or LPA). Third, the enzyme 1-acyl-sn-glycerol-3-phosphate acyltransferase converts LPA into phosphatidic acid (PA or 1,2-diacyl-sn-glycerol 3-phosphate) by esterifying an acyl-group to the sn-2 position of the glycerol backbone. PA is then transferred to the inner mitochondrial membrane to continue cardiolipin synthesis. Fourth, magnesium-dependent phosphatidate cytidylyltransferase catalyzes the conversion of PA into CDP-diacylglycerol. Fifth, CDP-diacylglycerol--glycerol-3-phosphate 3-phosphatidyltransferase synthesizes phosphatidylglycerophosphate (PGP). Sixth, phosphatidylglycerophosphatase and protein-tyrosine phosphatase dephosphorylates PGP to form phosphatidylglycerol (PG). Last, cardiolipin synthase catalyzes the synthesis of cardiolipin by transferring a phosphatidyl group from a second CDP-diacylglycerol to PG. It requires a divalent metal cation cofactor.

References
PMID 3027100, PMID 3755721, PMID 3015943, PMID 1721057, PMID 16682971, PMID 16141072